A KEGG organism pathway
Organism: Ignavigranum ruoffiae (Prokaryotes > Bacteria > Bacilli > Ignavigranum)
Derived from the reference map by orthology, which does not show that the pathway is active here.
Only part of this genome's gene assignments is listed here.

Reaction sequence 1:
Step 1: D-Fructose 6-phosphate + D-Glyceraldehyde 3-phosphate <=> D-Erythrose 4-phosphate + D-Xylulose 5-phosphate (R01067, EC 2.2.1.1). Catalysed by transketolase: tkt (M0R79_01115).
Step 2: D-Erythrose 4-phosphate + D-Fructose 6-phosphate <=> Sedoheptulose 7-phosphate + D-Glyceraldehyde 3-phosphate. Sedoheptulose 7-phosphate + D-Glyceraldehyde 3-phosphate <=> D-Erythrose 4-phosphate + D-Fructose 6-phosphate (R08575, EC 2.2.1.2). Catalysed by transaldolase: fsa (M0R79_01120).
Step 3: Sedoheptulose 7-phosphate + D-Glyceraldehyde 3-phosphate <=> D-Ribose 5-phosphate + D-Xylulose 5-phosphate (R01641, EC 2.2.1.1). Catalysed by transketolase: tkt.
Step 4: D-Xylulose 5-phosphate <=> D-Ribulose 5-phosphate. D-Ribulose 5-phosphate <=> D-Xylulose 5-phosphate (R01529, EC 5.1.3.1). Catalysed by ribulose-phosphate 3-epimerase: rpe (M0R79_07135).
Step 5: D-Ribulose 5-phosphate <=> D-Ribose 5-phosphate. D-Ribose 5-phosphate <=> D-Ribulose 5-phosphate (R01056, EC 5.3.1.6). Catalysed by ribose 5-phosphate isomerase A: rpiA (M0R79_01615).

Reaction sequence 2:
Step 1: L-Serine => O-Acetyl-L-serine. L-Serine + Acetyl-CoA <=> O-Acetyl-L-serine + CoA (R00586, EC 2.3.1.30). Catalysed by serine O-acetyltransferase: M0R79_09020.
Step 2: O-Acetyl-L-serine + Hydrogen sulfide => L-Cysteine. O-Acetyl-L-serine + Hydrogen sulfide <=> L-Cysteine + Acetate (R00897, EC 2.5.1.47). Catalysed by cysteine synthase: cysK (M0R79_09025).

Reaction sequence 3 (genes listed for only part of it):
Step 1: L-Glutamate => L-Glutamyl 5-phosphate. ATP + L-Glutamate <=> ADP + L-Glutamyl 5-phosphate (R00239, EC 2.7.2.11). Catalysed by glutamate 5-kinase: M0R79_00945.
Step 2: L-Glutamyl 5-phosphate => L-Glutamate 5-semialdehyde. Reaction R03313.
Step 3: L-Glutamate 5-semialdehyde => (S)-1-Pyrroline-5-carboxylate. L-Glutamate 5-semialdehyde <=> (S)-1-Pyrroline-5-carboxylate + H2O (R03314). Non-enzymatic.
Step 4: (S)-1-Pyrroline-5-carboxylate => L-Proline. L-Proline + NADP+ <=> (S)-1-Pyrroline-5-carboxylate + NADPH + H+ (R01251, EC 1.5.1.2). Catalysed by pyrroline-5-carboxylate reductase: proC (M0R79_07515).

Further reactions:
* meso-2,6-Diaminoheptanedioate => L-Lysine. meso-2,6-Diaminoheptanedioate <=> L-Lysine + CO2 (R00451, EC 4.1.1.20). Catalysed by diaminopimelate decarboxylase: M0R79_06650.
* L-Cystathionine => L-Homocysteine. L-Cystathionine + H2O <=> L-Homocysteine + Ammonia + Pyruvate (R01286, EC 4.4.1.13). Catalysed by cysteine-S-conjugate beta-lyase: M0R79_05330.
* D-Glyceraldehyde 3-phosphate <=> 3-Phospho-D-glyceroyl phosphate. D-Glyceraldehyde 3-phosphate + Orthophosphate + NAD+ <=> 3-Phospho-D-glyceroyl phosphate + NADH + H+ (R01061, EC 1.2.1.12). Catalysed by glyceraldehyde 3-phosphate dehydrogenase (phosphorylating): gap (M0R79_00145), gap (M0R79_00155).
* 3-Phospho-D-glycerate <=> 2-Phospho-D-glycerate. 2-Phospho-D-glycerate <=> 3-Phospho-D-glycerate (R01518, EC 5.4.2.12). Catalysed by 2,3-bisphosphoglycerate-independent phosphoglycerate mutase: gpmI (M0R79_00130).
* 2-Phospho-D-glycerate <=> Phosphoenolpyruvate. 2-Phospho-D-glycerate <=> Phosphoenolpyruvate + H2O (R00658, EC 4.2.1.11). Catalysed by enolase 1/2/3: eno (M0R79_00125).
* L-Threonine => 2-Oxobutanoate. L-Threonine <=> 2-Oxobutanoate + Ammonia (R00996, EC 4.3.1.19). Catalysed by threonine dehydratase: tdcB (M0R79_08680).
* L-Methionine => S-Adenosyl-L-methionine. Orthophosphate + Diphosphate + S-Adenosyl-L-methionine <=> ATP + L-Methionine + H2O (R00177, EC 2.5.1.6). Catalysed by S-adenosylmethionine synthetase: metK (M0R79_08785).
* S-Adenosyl-L-homocysteine => S-Ribosyl-L-homocysteine. S-Adenosyl-L-homocysteine + H2O <=> S-Ribosyl-L-homocysteine + Adenine (R00194, EC 3.2.2.9). Catalysed by adenosylhomocysteine nucleosidase: M0R79_06620.
* Carbamoyl phosphate + L-Ornithine => L-Citrulline. Carbamoyl phosphate + L-Ornithine <=> Orthophosphate + L-Citrulline (R01398, EC 2.1.3.3). Catalysed by ornithine carbamoyltransferase: argF (M0R79_04870).
* D-Fructose 6-phosphate <=> D-Fructose 1,6-bisphosphate. ATP + D-Fructose 6-phosphate <=> ADP + D-Fructose 1,6-bisphosphate (R00756, EC 2.7.1.11). Catalysed by 6-phosphofructokinase 1: pfkA (M0R79_08115).
* L-Glutamate => L-Glutamine. ATP + L-Glutamate + Ammonia <=> ADP + Orthophosphate + L-Glutamine (R00253, EC 6.3.1.2). Catalysed by glutamine synthetase: glnA (M0R79_03055).
* L-Serine => Pyruvate. L-Serine <=> Pyruvate + Ammonia (R00220, EC 4.3.1.17, 4.3.1.19). Catalysed by L-serine dehydratase: sdaAA (M0R79_04655); threonine dehydratase: tdcB.
* (S)-1-Pyrroline-5-carboxylate => L-Proline. L-Proline + NAD+ <=> (S)-1-Pyrroline-5-carboxylate + NADH + H+ (R01248, EC 1.5.1.2). Catalysed by pyrroline-5-carboxylate reductase: proC.
* O-Phospho-L-serine => L-Cysteine. O-Phospho-L-serine + Hydrogen sulfide <=> L-Cysteine + Orthophosphate (R07274, EC 2.5.1.47). Catalysed by cysteine synthase: cysK.

This pathway is Biosynthesis of amino acids - Ignavigranum ruoffiae.
KEGG pathway iru01230
Class: Pathway map

This map presents a modular architecture of the biosynthesis pathways of twenty amino acids, which may be viewed as consisting of the core part and its extensions. The core part is the KEGG module for conversion of three-carbon compounds from glyceraldehyde-3P to pyruvate, together with the pathways around serine and glycine. This KEGG module is the most conserved one in the KEGG MODULE database and is found in almost all the completely sequenced genomes. The extensions are the pathways containing the reaction modules RM001, RM033, RM032, and RM002 for biosynthesis of branched-chain amino acids (left) and basic amino acids (bottom), and the pathways for biosynthesis of histidine and aromatic amino acids (top right). It is interesting to note that the so-called essential amino acids that cannot be synthesized in human and other organisms generally appear in these extensions. Furthermore, the bottom extension of basic amino acids appears to be most divergent containing multiple pathways for lysine biosynthesis and multiple gene sets for arginine biosynthesis.

Modules complete in this genome:
* Cysteine biosynthesis, serine => cysteine (M00021)
* Glycolysis, core module involving three-carbon compounds (M00002)
* Pentose phosphate pathway, non-oxidative phase, fructose-6P => ribose-5P (M00007)
